One subsystem of LPlantarum (Anna-cell/mimeco), a genome-scale metabolic model of an organism or community that the file does not name: 59 reactions and 13 genes.

- 2-Oxoglutarate + L-Leucine ⇌ L-Glutamate + 4MOP in the cytosol. L-Leucine:2-oxoglutarate aminotransferase (EC 2.6.1.42), encoded by WP_003641425.1.
- 2-Oxoglutarate + L-Valine ⇌ L-Glutamate + 3-Methyl-2-oxobutanoate in the cytosol. L-Valine:2-oxoglutarate aminotransferase (EC 2.6.1.42), encoded by WP_003641425.1.
- 2-Oxoglutarate + L-Isoleucine ⇌ L-Glutamate + 3MOP in the cytosol. L-Isoleucine:2-oxoglutarate aminotransferase (EC 2.6.1.42), encoded by WP_003641425.1.
- NAD + CoA + 3MOP → CO2 + NADH + 2-Methylbutyryl-CoA in the cytosol. (S)-3-methyl-2-oxopentanoate:NAD+ 2-oxidoreductase (CoA-methylbutanoylating) (EC 1.2.1.25), encoded by WP_003639044.1 and WP_003644592.1.
- NAD + CoA + 3-Methyl-2-oxobutanoate → CO2 + NADH + Isobutyryl-CoA in the cytosol. 3-methyl-2-oxobutanoate:NAD+ oxidoreductase (CoA-mehtylpropanoylating) (EC 1.2.1.25), encoded by WP_003639044.1 and WP_003644592.1.
- NAD + CoA + 4MOP → CO2 + NADH + Isovaleryl-CoA in the cytosol. 4-methyl-2-oxopentanoate:NAD+ oxidoreductase (CoA-mehtylpropanoylating) (EC 1.2.1.25), encoded by WP_003639044.1 and WP_003644592.1.
- H+ + NADH + (2E)-Dodecenoyl-[acp] → NAD + Dodecanoyl-ACP in the cytosol. Dodecanoyl-[acyl-carrier protein]:malonyl-CoA C-acyltransferase(decarboxylating, oxoacyl- and enoyl-reducing) (EC 1.3.1.9), encoded by WP_003640707.1 or WP_003644338.1.
- H+ + Dodecanoyl-ACP + Malonyl-acyl-carrierprotein- → CO2 + 3-oxotetradecanoyl-acp + ACP in the cytosol. dodecanoyl-[acyl-carrier-protein]:malonyl-[acyl-carrier-protein] C-acyltransferase (decarboxylating) (EC 2.3.1.179, 2.3.1.41), encoded by WP_003640409.1 or WP_003640707.1 or WP_003644335.1 or WP_013355225.1.
- H2O + Dodecanoyl-ACP → H+ + ACP + ddca in the cytosol. Dodecanoyl-[acyl-carrier-protein] hydrolase (EC 3.1.2.21), encoded by WP_003642971.1 or WP_013355989.1 or WP_022638760.1 or WP_062689377.1.
- (R)-3-Hydroxybutanoyl-[acyl-carrier protein] → H2O + But-2-enoyl-[acyl-carrier protein] in the cytosol. (3R)-3-Hydroxybutanoyl-[acyl-carrier-protein] hydro-lyase (EC 4.2.1.59, 4.2.1.58, 4.2.1.60, 4.2.1.61), encoded by WP_003640408.1.
- H+ + NADH + But-2-enoyl-[acyl-carrier protein] → NAD + Butyryl-ACP in the cytosol. Butyryl-[acyl-carrier protein]:malonyl-CoA C-acyltransferase(decarboxylating, oxoacyl- and enoyl-reducing) (EC 1.3.1.9), encoded by WP_003640707.1 or WP_003644338.1.
- H+ + Butyryl-ACP + Malonyl-acyl-carrierprotein- → CO2 + 3-Oxohexanoyl-[acp] + ACP in the cytosol. butyryl-[acyl-carrier protein]:malonyl-[acyl-carrier-protein] C-acyltransferase (decarboxylating) (EC 2.3.1.179, 2.3.1.41), encoded by WP_003640409.1 or WP_003640707.1 or WP_003644335.1 or WP_013355225.1.
- H+ + NADPH + But-2-enoyl-[acyl-carrier protein] → NADP + Butyryl-ACP in the cytosol. Butyryl-[acyl-carrier protein]:malonyl-CoA C-acyltransferase(decarboxylating, oxoacyl- and enoyl-reducing and thioester-hydrolysing) (EC 1.3.1.39, 1.3.1.10), encoded by WP_003644338.1.
- (R)-3-Hydroxyacyl-[acyl-carrier protein] ⇌ H2O + But-2-enoyl-[acyl-carrier protein] in the cytosol. 3-hydroxyacyl-[acyl-carrier-protein] dehydratase (n-C4:0) (EC 4.2.1.59, 4.2.1.58, 4.2.1.60, 4.2.1.61), encoded by WP_003640408.1.
- D-3-Hydroxyhexanoyl-[acp] ⇌ H2O + (2E)-Hexenoyl-[acp] in the cytosol. (3R)-3-Hydroxybutanoyl-[acyl-carrier-protein] hydro-lyase (EC 4.2.1.59, 4.2.1.58, 4.2.1.60, 4.2.1.61), encoded by WP_003640408.1 or WP_003640707.1.
- H+ + NADH + (2E)-Hexenoyl-[acp] → NAD + Hexanoyl-ACP in the cytosol. Hexanoyl-[acyl-carrier protein]:malonyl-CoA C-acyltransferase(decarboxylating, oxoacyl- and enoyl-reducing) (EC 1.3.1.9), encoded by WP_003640707.1 or WP_003644338.1.
- H+ + Hexanoyl-ACP + Malonyl-acyl-carrierprotein- → CO2 + 3-oxooctanoyl-acp + ACP in the cytosol. hexanoyl-[acyl-carrier protein]:malonyl-[acyl-carrier-protein] C-acyltransferase (decarboxylating) (EC 2.3.1.179, 2.3.1.41), encoded by WP_003640409.1 or WP_003640707.1 or WP_003644335.1 or WP_013355225.1.
- H+ + NADPH + (2E)-Hexenoyl-[acp] → NADP + Hexanoyl-ACP in the cytosol. Hexanoyl-[acyl-carrier protein]:oxoacyl- and enoyl-reducing and thioester-hydrolysing) (EC 2.3.1.86, 2.3.1.85), encoded by WP_003640707.1 or WP_003644338.1.
- R-3-hydroxypalmitoyl-acyl-carrierprotein- ⇌ H2O + (2E)-Hexadecenoyl-[acp] in the cytosol. (3R)-3-Hydroxypalmitoyl-[acyl-carrier-protein] hydro-lyase (EC 4.2.1.59, 4.2.1.58, 4.2.1.60, 4.2.1.61), encoded by WP_003640408.1 or WP_003640707.1.
- H+ + NADH + (2E)-Hexadecenoyl-[acp] → NAD + hexadecanoyl-acp in the cytosol. Hexadecanoyl-[acyl-carrier protein]:malonyl-CoA C-acyltransferase(decarboxylating, oxoacyl- and enoyl-reducing) (EC 1.3.1.9), encoded by WP_003640707.1 or WP_003644338.1.
- H+ + NADPH + (2E)-Hexadecenoyl-[acp] → NADP + hexadecanoyl-acp in the cytosol. Hexadecanoyl-[acyl-carrier protein:malonyl-CoA C-acyltransferase(decarboxylating, oxoacyl- and enoyl-reducing and thioester-hydrolysing) (EC 2.3.1.86, 2.3.1.85), encoded by WP_003640707.1 or WP_003644338.1.
- H+ + NADH + (2E)-Hexadecenoyl-[acp] → NAD + Palmitoyl-ACP in the cytosol. trans hexadecenoyl-[acp] reductase (EC 1.3.1.9), encoded by WP_003644338.1.
- H+ + NADPH + (2E)-Hexadecenoyl-[acp] ⇌ NADP + Palmitoyl-ACP in the cytosol. trans hexadecenoyl-[acp] reductase (NADPH, B-specific) (EC 1.3.1.10, 1.3.1.104, 1.3.1.39), encoded by WP_003644338.1.
- (R)-3-Hydroxydecanoyl-[acyl-carrier protein] ⇌ H2O + (2E)-Decenoyl-[acp] in the cytosol. (3R)-3-Hydroxybutanoyl-[acyl-carrier-protein] hydro-lyase (EC 4.2.1.59, 4.2.1.58, 4.2.1.60, 4.2.1.61), encoded by WP_003640408.1 or WP_003640707.1.
- H+ + NADH + (2E)-Decenoyl-[acp] → NAD + Decanoyl-ACP in the cytosol. Decanoyl-[acyl-carrier protein]:malonyl-CoA C-acyltransferase(decarboxylating, oxoacyl- and enoyl-reducing) (EC 1.3.1.9), encoded by WP_003640707.1 or WP_003644338.1.
- H+ + Decanoyl-ACP + Malonyl-acyl-carrierprotein- → CO2 + 3-oxododecanoyl-acp + ACP in the cytosol. Decanoyl-[acyl-carrier protein]:malonyl-[acyl-carrier-protein] C-acyltransferase (decarboxylating) (EC 2.3.1.179, 2.3.1.41), encoded by WP_003640409.1 or WP_003640707.1 or WP_003644335.1 or WP_013355225.1.
- H2O + Decanoyl-ACP → H+ + ACP + Decanoate in the cytosol. fatty-acyl-ACP hydrolase (EC 3.1.2.14), no gene assigned.
- H+ + NADPH + (2E)-Decenoyl-[acp] → NADP + Decanoyl-ACP in the cytosol. Decanoyl-[acyl-carrier protein]:malonyl-CoA C-acyltransferase(decarboxylating, oxoacyl- and enoyl-reducing and thioester-hydrolysing) (EC 2.3.1.86, 2.3.1.85), encoded by WP_003640707.1 or WP_003644338.1.
- (R)-3-Hydroxyoctanoyl-[acyl-carrier protein] → H2O + (2E)-Octenoyl-[acp] in the cytosol. (3R)-3-Hydroxybutanoyl-[acyl-carrier-protein] hydro-lyase (EC 4.2.1.59, 4.2.1.58, 4.2.1.60, 4.2.1.61), encoded by WP_003640408.1 or WP_003640707.1.
- H+ + NADH + (2E)-Octenoyl-[acp] → NAD + Octanoyl-ACP in the cytosol. Octanoyl-[acyl-carrier protein]:malonyl-CoA C-acyltransferase(decarboxylating, oxoacyl- and enoyl-reducing) (EC 1.3.1.9), encoded by WP_003640707.1 or WP_003644338.1.
- H+ + Octanoyl-ACP + Malonyl-acyl-carrierprotein- → CO2 + 3-oxodecanoyl-acp + ACP in the cytosol. Octanoyl-[acyl-carrier protein]:malonyl-[acyl-carrier-protein] C-acyltransferase (decarboxylating) (EC 2.3.1.179, 2.3.1.41), encoded by WP_003640409.1 or WP_003640707.1 or WP_003644335.1 or WP_013355225.1.
- H2O + Octanoyl-ACP → H+ + ACP + octanoate in the cytosol. fatty-acyl-ACP hydrolase (EC 3.1.2.14), no gene assigned.
- H+ + NADPH + (2E)-Octenoyl-[acp] → NADP + Octanoyl-ACP in the cytosol. Octanoyl-[acyl-carrier protein]:malonyl-CoA C-acyltransferase(decarboxylating, oxoacyl- and enoyl-reducing and thioester-hydrolysing) (EC 2.3.1.86, 2.3.1.85), encoded by WP_003640707.1 or WP_003644338.1.
- HMA ⇌ H2O + (2E)-Tetradecenoyl-[acp] in the cytosol. (3R)-3-Hydroxypalmitoyl-[acyl-carrier-protein] hydro-lyase (EC 4.2.1.59, 4.2.1.58, 4.2.1.60, 4.2.1.61), encoded by WP_003640408.1 or WP_003640707.1.
- H+ + NADH + (2E)-Tetradecenoyl-[acp] → NAD + Myristoyl-ACP in the cytosol. Tetradecanoyl-[acyl-carrier protein]:malonyl-CoA C-acyltransferase(decarboxylating, oxoacyl- and enoyl-reducing) (EC 1.3.1.9), encoded by WP_003640707.1 or WP_003644338.1.
- H+ + Myristoyl-ACP + Malonyl-acyl-carrierprotein- → CO2 + 3-oxohexadecanoyl-acp + ACP in the cytosol. Tetradecanoyl-[acyl-carrier protein]:malonyl-[acyl-carrier-protein] C-acyltransferase (decarboxylating) (EC 2.3.1.179, 2.3.1.41), encoded by WP_003640409.1 or WP_003640707.1 or WP_003644335.1 or WP_013355225.1.
- H2O + Myristoyl-ACP → H+ + ACP + Myristic acid in the cytosol. fatty-acyl-ACP hydrolase (EC 3.1.2.14), no gene assigned.
- H+ + NADPH + (2E)-Tetradecenoyl-[acp] → NADP + Myristoyl-ACP in the cytosol. Tetradecanoyl-[acyl-carrier protein]:malonyl-CoA C-acyltransferase(decarboxylating, oxoacyl- and enoyl-reducing and thioester-hydrolysing) (EC 2.3.1.86, 2.3.1.85), encoded by WP_003640707.1 or WP_003644338.1.
- H+ + Malonyl-acyl-carrierprotein- + Acetyl-ACP → CO2 + Acetoacetyl-ACP + ACP in the cytosol. Acyl-[acyl-carrier-protein]:malonyl-[acyl-carrier-protein] C-acyltransferase (decarboxylating) (EC 2.3.1.179, 2.3.1.41), encoded by WP_003640409.1 or WP_003640707.1 or WP_003644335.1 or WP_013355225.1.
- H+ + NADPH + (2E)-Dodecenoyl-[acp] → NADP + Dodecanoyl-ACP in the cytosol. Dodecanoyl-[acyl-carrier protein]: malonyl-CoA C-acyltransferase(decarboxylating, oxoacyl- and enoyl-reducing and thioester-hydrolysing) (EC 2.3.1.86, 2.3.1.85), encoded by WP_003640707.1 or WP_003644338.1.
- H+ + NADH + trans-2,3-Dehydroacyl-[acyl-carrier protein] → NAD + Acyl-[acyl-carrier protein] in the cytosol. acyl-[acyl-carrier-protein]:NAD+ oxidoreductase (EC 1.3.1.9), encoded by WP_003644338.1.
- H+ + NADPH + trans-2,3-Dehydroacyl-[acyl-carrier protein] → NADP + Acyl-[acyl-carrier protein] in the cytosol. Acyl-[acyl-carrier protein]:NADP+ oxidoreductase (A-specific) (EC 1.3.1.10, 1.3.1.104, 1.3.1.39), encoded by WP_003644338.1.
- R-3-hydroxypalmitoyl-acyl-carrierprotein- ⇌ H2O + 2-Hexadecenoyl-[acyl-carrier protein] in the cytosol. (3R)-3-Hydroxypalmitoyl-[acyl-carrier protein] hydro-lyase (EC 4.2.1.59, 4.2.1.58, 4.2.1.60, 4.2.1.61), encoded by WP_003640408.1.
- H+ + NADH + (2E)-Octadecenoyl-[acp] → NAD + Stearoyl-[acyl-carrier protein] in the cytosol. rxn07579 (EC 1.3.1.9), encoded by WP_003644338.1.
- H2O + Stearoyl-[acyl-carrier protein] → H+ + ACP + ocdca in the cytosol. RXN-9548 (EC 3.1.2.14), no gene assigned.
- (R)-3-hydroxy-cis-dodec-5-enoyl-[acyl-carrier protein] → H2O + trans-3-cis-5-dodecenoyl-[acyl-carrier protein] in the cytosol. 3-hydroxyacyl-[acyl-carrier-protein] dehydratase (n-C12:1) (EC 4.2.1.59, 4.2.1.58, 4.2.1.60, 4.2.1.61), encoded by WP_003640408.1.
- H+ + NADH + trans-3-cis-5-dodecenoyl-[acyl-carrier protein] ⇌ NAD + cis-dodec-5-enoyl-[acyl-carrier protein] in the cytosol. enoyl-[acyl-carrier-protein] reductase (NADH) (n-C12:1) (EC 1.3.1.9), encoded by WP_003644338.1.
- H+ + NADPH + trans-3-cis-5-dodecenoyl-[acyl-carrier protein] ⇌ NADP + cis-dodec-5-enoyl-[acyl-carrier protein] in the cytosol. enoyl-[acyl-carrier-protein] reductase (NADPH) (n-C12:1) (EC 1.3.1.39, 1.3.1.10), encoded by WP_003644338.1.
- (R)-3-hydroxy-cis-myristol-7-eoyl-[acyl-carrier protein] → H2O + trans-3-cis-7-myristoleoyl-[acyl-carrier protein] in the cytosol. 3-hydroxyacyl-[acyl-carrier-protein] dehydratase (n-C14:1) (EC 4.2.1.59, 4.2.1.58, 4.2.1.60, 4.2.1.61), encoded by WP_003640408.1.
- H+ + NADH + trans-3-cis-7-myristoleoyl-[acyl-carrier protein] ⇌ NAD + Tetradecenoyl-ACP in the cytosol. enoyl-[acyl-carrier-protein] reductase (NADH) (n-C14:1) (EC 1.3.1.9), encoded by WP_003644338.1.
- H+ + NADPH + trans-3-cis-7-myristoleoyl-[acyl-carrier protein] ⇌ NADP + Tetradecenoyl-ACP in the cytosol. enoyl-[acyl-carrier-protein] reductase (NADPH) (n-C14:1) (EC 1.3.1.39, 1.3.1.10), encoded by WP_003644338.1.
- (R)-3-hydroxy-cis-palm-9-eoyl-[acyl-carrier protein] → H2O + trans-3-cis-9-palmitoleoyl-[acyl-carrier protein] in the cytosol. 3-hydroxyacyl-[acyl-carrier-protein] dehydratase (n-C16:1) (EC 4.2.1.59, 4.2.1.58, 4.2.1.60, 4.2.1.61), encoded by WP_003640408.1.
- H+ + NADH + trans-3-cis-9-palmitoleoyl-[acyl-carrier protein] ⇌ NAD + Hexadecenoyl-ACP in the cytosol. enoyl-[acyl-carrier-protein] reductase (NADH) (n-C16:1) (EC 1.3.1.9), encoded by WP_003644338.1.
- H+ + NADPH + trans-3-cis-9-palmitoleoyl-[acyl-carrier protein] ⇌ NADP + Hexadecenoyl-ACP in the cytosol. enoyl-[acyl-carrier-protein] reductase (NADPH) (n-C16:1) (EC 1.3.1.39, 1.3.1.10), encoded by WP_003644338.1.
- R-3-Hydroxyoctadecanoyl-acyl-carrierprotein- → H2O + trans-octadec-2-enoyl-[acyl-carrier protein] in the cytosol. 3-hydroxyacyl-[acyl-carrier-protein] dehydratase (n-C18:0) (EC 4.2.1.59, 4.2.1.58, 4.2.1.60, 4.2.1.61), encoded by WP_003640408.1.
- (R)-3-hydroxy-cis-vacc-11-enoyl-[acyl-carrier protein] → H2O + trans-3-cis-11-vacceoyl-[acyl-carrier protein] in the cytosol. 3-hydroxyacyl-[acyl-carrier-protein] dehydratase (n-C18:1) (EC 4.2.1.59, 4.2.1.58, 4.2.1.60, 4.2.1.61), encoded by WP_003640408.1.
- H+ + NADH + trans-3-cis-11-vacceoyl-[acyl-carrier protein] ⇌ NAD + Octadecenoyl-ACP in the cytosol. enoyl-[acyl-carrier-protein] reductase (NADH) (n-C18:1) (EC 1.3.1.9), encoded by WP_003644338.1.
- H+ + NADPH + trans-3-cis-11-vacceoyl-[acyl-carrier protein] ⇌ NADP + Octadecenoyl-ACP in the cytosol. enoyl-[acyl-carrier-protein] reductase (NADPH) (n-C18:1) (EC 1.3.1.39, 1.3.1.10), encoded by WP_003644338.1.
- H2O + Octadecanoyl-ACP → H+ + ACP + ocdca in the cytosol. fatty-acyl-ACP hydrolase (EC 3.1.2.14), no gene assigned.

Subsystem: odd iso-branched-chain fatty acid biosynthesis